One subsystem of SRR9222231.asm1 (Gibbons-Lab/2021_microbiome_course_data), a genome-scale metabolic model of an organism or community that the file does not name: 18 reactions and 22 genes.
The model file names no subsystems; reactions are grouped by the subsystem or pathway that their identifiers have in BiGG, VMH, KEGG or MetaCyc, so a group may be only a fragment of its pathway.

1. Aminopropanol dehydrogenase reversible, EC 1.1.1.75, 2.3.1.37
   Aminoacetone + H+ + NADH <=> 1-Aminopropan-2-ol + NAD+  (cytosol)
   Genes: k79_1_40

2. Aspartate kinase, EC 2.7.2.4
   L-Aspartate + ATP <=> 4-Phospho-L-aspartate + ADP  (cytosol)
   Genes: k79_101_36 or k79_58_96

3. Aspartate-semialdehyde dehydrogenase, EC 1.2.1.11
   L-Aspartate 4-semialdehyde + NADP+ + Phosphate <=> 4-Phospho-L-aspartate + H+ + NADPH  (cytosol)
   Genes: k79_101_37 or k79_58_97

4. L-allo-threonine dehydrogenase, EC 1.1.1.381
   L-Allo-threonine + NADP+ <=> L-2-Amino-3-oxobutanoate + H+ + NADPH  (cytosol)

5. Homoserine dehydrogenase (NADPH), EC 1.1.1.3
   L-Homoserine + NADP+ <=> L-Aspartate 4-semialdehyde + H+ + NADPH  (cytosol)
   Genes: k79_58_96

6. Dihydrodipicolinate synthase
   L-Aspartate 4-semialdehyde + Pyruvate => 2,3-Dihydrodipicolinate + 2 H2O + H+  (cytosol)
   Genes: k79_101_35 or k79_112_27 or k79_58_98

7. Dihydrodipicolinate reductase (NADPH), EC 1.3.1.26
   2,3-Dihydrodipicolinate + H+ + NADPH => NADP+ + 2,3,4,5-Tetrahydrodipicolinate  (cytosol)
   Genes: k79_58_99 or k79_65_159 or k79_65_92

8. Tetrahydrodipicolinate succinylase, EC 2.3.1.117
   H2O + Succinyl-CoA + 2,3,4,5-Tetrahydrodipicolinate => CoA + N-Succinyl-2-L-amino-6-oxoheptanedioate  (cytosol)
   Genes: k79_58_100

9. Succinyldiaminopimelate transaminase, EC 2.6.1.17
   2-Oxoglutarate + N-Succinyl-LL-2,6-diaminoheptanedioate <=> L-Glutamate + N-Succinyl-2-L-amino-6-oxoheptanedioate  (cytosol)
   Genes: k79_61_20 or k79_80_110 or k79_83_2

10. Phospho-L-threonine phosphatase (periplasmic), EC 3.1.3
   H2O + L-Threonine O-3-phosphate => Phosphate + L-Threonine  (periplasm)
   Genes: k79_94_72

11. Succinyl-diaminopimelate desuccinylase, EC 3.5.1.18
   H2O + N-Succinyl-LL-2,6-diaminoheptanedioate => LL-2,6-Diaminoheptanedioate + Succinate  (cytosol)

12. Diaminopimelate epimerase, EC 5.1.1.7
   LL-2,6-Diaminoheptanedioate <=> Meso-2,6-Diaminoheptanedioate  (cytosol)
   Genes: k79_38_14

13. Diaminopimelate decarboxylase, EC 4.1.1.20
   Meso-2,6-Diaminoheptanedioate + H+ => CO2 + L-Lysine  (cytosol)
   Genes: k79_58_95

14. Lysine decarboxylase, EC 4.1.1.18
   H+ + L-Lysine => 1,5-Diaminopentane + CO2  (cytosol)
   Genes: k79_114_30

15. L-allo-Threonine Aldolase
   L-Allo-threonine => Acetaldehyde + Glycine  (cytosol)
   Genes: k79_26_14 or k79_62_13

16. Homoserine kinase, EC 2.7.1.39
   ATP + L-Homoserine => ADP + H+ + O-Phospho-L-homoserine  (cytosol)

17. Threonine synthase, EC 4.2.3.1
   H2O + O-Phospho-L-homoserine => Phosphate + L-Threonine  (cytosol)

18. Threonine aldolase, EC 4.1.2.48, 4.1.2.5
   L-Threonine => Acetaldehyde + Glycine  (cytosol)
   Genes: k79_26_14 or k79_62_13 or k79_98_14

Subsystem: Threonine and Lysine Metabolism